Organism: Mus musculus
Category: Metabolite Pathway / Metabolic

## Description
A triglyceride (TG, triacylglycerol, TAG, or triacylglyceride) is an ester derived from glycerol and three fatty acids. Triglycerides are the main constituents of body fat in humans and other animals, as well as vegetable fat. They are also present in the blood to enable the bidirectional transference of adipose fat and blood glucose from the liver, and are a major component of human skin oils. (Wikipedia) De novo biosynthesis of triglycerides is also known as the phosphatidic acid pathway, and it is mainly associated with the liver and adipose tissue. All membrane-localized enzymes are coloured dark green in the image. First, dihydroxyacetone phosphate (or glycerone phosphate) from glycolysis is used by the cytosolic enzyme glycerol-3-phosphate dehydrogenase [NAD(+)] to synthesize sn-glycerol 3-phosphate. Second, the mitochondrial outer membrane enzyme glycerol-3-phosphate acyltransferase esterifies an acyl-group to the sn-1 position of sn-glycerol 3-phosphate to form 1-acyl-sn-glycerol 3-phosphate (lysophosphatidic acid or LPA). The next three steps are localized to the endoplasmic reticulum membrane. The enzyme 1-acyl-sn-glycerol-3-phosphate acyltransferase converts LPA into phosphatidic acid (1,2-diacyl-sn-glycerol 3-phosphate) by esterifying an acyl-group to the sn-2 position of the glycerol backbone. Next, magnesium-dependent phosphatidate phosphatase catalyzes the conversion of phosphatidic acid into diacylglycerol. Last, the enzyme diacylglycerol O-acyltransferase synthesizes triacylglycerol from diacylglycerol and a fatty acyl-CoA.

## Reactions among these elements
1. Dihydroxyacetone phosphate + NADH => Glycerol 3-phosphate + NAD; enzyme: Glycerol-3-phosphate dehydrogenase [NAD(+)], cytoplasmic (Gpd1)
2. Isodocosanoyl-CoA + Glycerol 3-phosphate => Coenzyme A + LysoPA(i-22:0/0:0); enzyme: Glycerol-3-phosphate acyltransferase (Gpam)
3. LysoPA(i-22:0/0:0) + Isoheptadecanoyl-CoA => Coenzyme A + PA(i-22:0/i-17:0); enzyme: 1-Acyl-sn-glycerol-3-phosphate acyltransferase (Agpat2)
4. PA(i-22:0/i-17:0) + Water => DG(i-22:0/i-17:0/0:0) + Phosphate; enzyme: Phosphatidate phosphatase (Lpin1)
5. DG(i-22:0/i-17:0/0:0) + Isoeicosanoyl-CoA => TG(i-22:0/i-17:0/i-20:0) + Coenzyme A; enzyme: Diacylglycerol O-acyltransferase

## Proteins
Glycerol-3-phosphate dehydrogenase [NAD(+)], cytoplasmic (Gpd1, P13707)

## Metabolites
Coenzyme A; DG(i-22:0/i-17:0/0:0); Dihydroxyacetone phosphate; Glycerol 3-phosphate; Hydrogen Ion; Isodocosanoyl-CoA; Isoeicosanoyl-CoA; Isoheptadecanoyl-CoA; LysoPA(i-22:0/0:0); NAD; NADH; PA(i-22:0/i-17:0); Phosphate; TG(i-22:0/i-17:0/i-20:0); Water

## References
PMID 3027100, PMID 3755721, PMID 3015943, PMID 1721057, PMID 16682971, PMID 16141072, PMID 9299423, PMID 14656967, PMID 15367102, PMID 11792863, PMID 11138012, PMID 9789033

Pathway: De Novo Triacylglycerol Biosynthesis TG(i-22:0/i-17:0/i-20:0) (SMP0149273)